superoxide radicals degradation in an organism or community that the file does not name
Subsystem of SRR22360838_bin.1 (ParkinsonLab/Chicken_microbiome), a genome-scale metabolic model of an organism or community that the file does not name. It holds 3 reactions and 1 gene.

1. hydrogen-peroxide:hydrogen-peroxide oxidoreductase, EC 1.11.1.6, 1.11.1.21
   2 H2O2 => 2 H2O + O2  (cytosol)
   Genes: k141_5324_7_1548

2. methanol:hydrogen-peroxide oxidoreductase, EC 1.11.1.6, 1.11.1.21
   H2O2 + Methanol => 2 H2O + Formaldehyde  (cytosol)
   Genes: k141_5324_7_1548

3. Hydorogen-peroxide:hydrogen-peroxide oxidoreductase, EC 1.11.1.6, 1.11.1.21
   4 O2 + 2 3-Hydroxyanthranilate => 2 H2O2 + 2 H+ + 2 O2- + Cinnavalininate  (cytosol)
   Genes: k141_5324_7_1548